Cardiolipin Biosynthesis CL(16:1(9Z)/22:5(4Z,7Z,10Z,13Z,16Z)/16:0/18:2(9Z,12Z)) (SMP0288739)

Organism: Mus musculus
Category: Metabolite Pathway / Metabolic

Reactions among these elements:
1. Dihydroxyacetone phosphate + NADH => Glycerol 3-phosphate + NAD; catalyst: Glycerol-3-phosphate dehydrogenase [NAD(+)], cytoplasmic (Gpd1)
2. LysoPA(16:1(9Z)/0:0) + Osbondoyl-CoA => PA(16:1(9Z)/22:5(4Z,7Z,10Z,13Z,16Z)) + Coenzyme A; catalyst: 1-Acyl-sn-glycerol-3-phosphate acyltransferase epsilon (Agpat5)
3. Cytidine triphosphate + PA(16:1(9Z)/22:5(4Z,7Z,10Z,13Z,16Z)) => Pyrophosphate + CDP-DG(16:1(9Z)/22:5(4Z,7Z,10Z,13Z,16Z)); catalyst: Phosphatidate cytidylyltransferase 2 (Cds2)
4. CDP-DG(16:1(9Z)/22:5(4Z,7Z,10Z,13Z,16Z)) + Glycerol 3-phosphate => PGP(16:1(9Z)/22:5(4Z,7Z,10Z,13Z,16Z)) + Cytidine monophosphate; catalyst: CDP-diacylglycerol--glycerol-3-phosphate 3-phosphatidyltransferase, mitochondrial (Pgs1)

Proteins:
Glycerol-3-phosphate dehydrogenase [NAD(+)], cytoplasmic (Gpd1, P13707); Glycerol-3-phosphate dehydrogenase [NAD(+)], cytoplasmic (Gpd1, Q5DTS5); 1-Acyl-sn-glycerol-3-phosphate acyltransferase epsilon (Agpat5, Q9D1E8); 1-acyl-sn-glycerol-3-phosphate acyltransferase epsilon (Agpat5, Q8CGN6); Phosphatidate cytidylyltransferase 2 (Cds2, Q99L43); Phosphatidate cytidylyltransferase 2 (Cds2, Q6NSU1); CDP-diacylglycerol--glycerol-3-phosphate 3-phosphatidyltransferase, mitochondrial (Pgs1, Q8BHF7); CDP-diacylglycerol--glycerol-3-phosphate 3-phosphatidyltransferase, mitochondrial (Pgs1, Q8R4R7); Phosphatidylglycerophosphatase and protein-tyrosine phosphatase 1 (Ptpmt1, Q66GT5); Phosphatidylglycerophosphatase and protein-tyrosine phosphatase 1 (Ptpmt1, Q9D622); Glycerol-3-phosphate acyltransferase; Cardiolipin synthase

Genes in the diagram:
Gpam, Crls1

Metabolites:
CDP-DG(16:0/18:2(9Z,12Z)); CDP-DG(16:1(9Z)/22:5(4Z,7Z,10Z,13Z,16Z)); Coenzyme A; Cytidine monophosphate; Cytidine triphosphate; Dihydroxyacetone phosphate; Glycerol 3-phosphate; Hydrogen Ion; LysoPA(16:1(9Z)/0:0); NAD; NADH; Osbondoyl-CoA; PA(16:1(9Z)/22:5(4Z,7Z,10Z,13Z,16Z)); PG(16:0/16:0); PGP(16:1(9Z)/22:5(4Z,7Z,10Z,13Z,16Z)); Phosphate; Pyrophosphate; Water

Summary:
Cardiolipin (CL) is an important component of the inner mitochondrial membrane where it constitutes about 20% of the total lipid composition. It is essential for the optimal function of numerous enzymes that are involved in mitochondrial energy metabolism (Wikipedia). Cardiolipin biosynthesis occurs mainly in the mitochondria, but there also exists an alternative synthesis route for CDP-diacylglycerol that takes place in the endoplasmic reticulum. This second route may supplement this pathway. All membrane-localized enzymes are coloured dark green in the image. First, dihydroxyacetone phosphate (or glycerone phosphate) from glycolysis is used by the cytosolic enzyme glycerol-3-phosphate dehydrogenase [NAD(+)] to synthesize sn-glycerol 3-phosphate. Second, the mitochondrial outer membrane enzyme glycerol-3-phosphate acyltransferase esterifies an acyl-group to the sn-1 position of sn-glycerol 3-phosphate to form 1-acyl-sn-glycerol 3-phosphate (lysophosphatidic acid or LPA). Third, the enzyme 1-acyl-sn-glycerol-3-phosphate acyltransferase converts LPA into phosphatidic acid (PA or 1,2-diacyl-sn-glycerol 3-phosphate) by esterifying an acyl-group to the sn-2 position of the glycerol backbone. PA is then transferred to the inner mitochondrial membrane to continue cardiolipin synthesis. Fourth, magnesium-dependent phosphatidate cytidylyltransferase catalyzes the conversion of PA into CDP-diacylglycerol. Fifth, CDP-diacylglycerol--glycerol-3-phosphate 3-phosphatidyltransferase synthesizes phosphatidylglycerophosphate (PGP). Sixth, phosphatidylglycerophosphatase and protein-tyrosine phosphatase dephosphorylates PGP to form phosphatidylglycerol (PG). Last, cardiolipin synthase catalyzes the synthesis of cardiolipin by transferring a phosphatidyl group from a second CDP-diacylglycerol to PG. It requires a divalent metal cation cofactor.

References:
PMID 3027100, PMID 3755721, PMID 3015943, PMID 1721057, PMID 16682971, PMID 16141072